cob(II)yrinate a,c-diamide biosynthesis II (late cobalt incorporation) in an organism or community that the file does not name
Subsystem of output_orthofinder_from_CFT073 (PaulineGHG/aucomana), a genome-scale metabolic model of an organism or community that the file does not name. It holds 3 reactions and 4 genes.

reaction | equation | compartment | EC | gene rule | PMID
CobB protein | hydrogenobyrinate + 2 L-glutamine + 2 ATP + 2 H2O => 2 H+ + 2 L-glutamate + hydrogenobyrinate a,c-diamide + 2 ADP + 2 phosphate | cytosol | - | UTI89_C1248 | -
Siroheme synthase | S-adenosyl-L-methionine + uroporphyrinogen-III => H+ + S-adenosyl-L-homocysteine + precorrin-1 | cytosol | - | (UTI89_C3986) or (UTI89_C3872) or (UTI89_C4362) | -
Putative uroporphyrin-III C-methyltransferase | S-adenosyl-L-methionine + precorrin-1 => S-adenosyl-L-homocysteine + precorrin-2 | cytosol | - | (UTI89_C3986) or (UTI89_C4362) | -

Genes: UTI89_C1248, UTI89_C3986, UTI89_C4362, UTI89_C3872